One subsystem of filtered-Reactions.tbl (DriesClose/Validation-PaRMMoSaHN), a genome-scale metabolic model of an organism or community that the file does not name: 5 reactions and 1 gene.

- H+ + O2 + strcoa → H2O2 + (2E)-Octadecenoyl-CoA in the cytosol. acyl-CoA oxidase (octadecanoyl-CoA), peroxisomal (EC 1.3.3.6), encoded by NOEMGP_14465.
- O2 + Palmitoyl-CoA → H2O2 + (2E)-Hexadecenoyl-CoA in the cytosol. acyl-CoA oxidase (hexadecanoyl-CoA), peroxisomal (EC 1.3.3.6), encoded by NOEMGP_14465.
- O2 + Myristoyl-CoA → H2O2 + (2E)-Tetradecenoyl-CoA in the cytosol. acyl-CoA oxidase (EC 1.3.3.6), encoded by NOEMGP_14465.
- O2 + Lauroyl-CoA → H2O2 + (2E)-Dodecenoyl-CoA in the cytosol. acyl-CoA oxidase (dodecanoyl-CoA), peroxisomal (EC 1.3.3.6), encoded by NOEMGP_14465.
- O2 + Decanoyl-CoA → H2O2 + (2E)-Decenoyl-CoA in the cytosol. acyl-CoA oxidase (decanoyl-CoA), peroxisomal (EC 1.3.3.6), encoded by NOEMGP_14465.

Subsystem: 6-gingerol analog biosynthesis (engineered)